One subsystem of AGORA2 Bacteroides sp 1 1 14, a genome-scale metabolic model of Bacteroides sp 1 1 14, version 2.01: 4 reactions and 5 genes.

1. Adenosine phosphosulfate reductase (Menaquinol), EC 1.8.4.8
   Menaquinol 8 + Phosphoadenosine phosphosulfate → 2 H+ + Menaquinone 8 + adenosine 3,5-bismonophosphate(4-) + Sulfite  (cytosol)
   Genes: 469585.3.1218_12.peg

2. Sulfate adenyltransferase, EC 2.7.7.4
   ATP + GTP + H2O + sulfate → 5-adenylyl sulfate(2-) + GDP + phosphate + Diphosphate  (cytosol)
   Genes: 469585.3.peg.1029 and 469585.3.peg.1030

3. AMP,sulfite:thioredoxin-disulfide oxidoreductase(adenosine-5-phosphosulfate-forming), EC 1.8.4.10
   H2O + Phosphoadenosine phosphosulfate + Reduced thioredoxin → AMP + 2 H+ + phosphate + Sulfite + Oxidized thioredoxin  (cytosol)
   Genes: 469585.3.peg.1218

4. Thioredoxin reductase (EC 1.8.1.9)
   H+ + NADPH + Oxidized thioredoxin ⇌ NADP+ + Reduced thioredoxin  (cytosol)
   Genes: 469585.3.peg.198

Subsystem: Sulfur metabolism